Clostridium difficile R20291 (cgj-tang/MAMBO_MCMC_run): Phenylalanine metabolism
Organism: Clostridioides difficile R20291
5 reactions and 4 genes.
The model file names no subsystems; reactions are grouped by the subsystem or pathway that their identifiers have in BiGG, VMH, KEGG or MetaCyc, so a group may be only a fragment of its pathway.

reaction | equation | compartment | EC | gene rule | PMID
LARGNAT: L-arogenate:2-oxoglutarate aminotransferase | L-Arogenate + Oxaloacetate ⇌ L-aspartate(1-) + Prephenate | cytosol | 2.6.1.57 | 645463.20.peg.2281 or 645463.20.peg.2452 or 645463.20.peg.2586 or 645463.20.peg.2919 | -
PACCOALr: phenylacetate-CoA ligase | ATP + CoA + phenylacetate ⇌ AMP + phenylacetyl-CoA(4-) + Diphosphate | cytosol | 6.2.1.30 | - | -
PLACD: Phenyllactate dehydratase | Phenyllactate → trans-Cinnamate + H2O | cytosol | - | - | -
CINNMR: Cinnamate reductase | trans-Cinnamate + Reduced ferredoxin ⇌ Oxidized ferredoxin + Phenylpropanoate | cytosol | - | - | -
PLACOR: Phenyllactate oxidoreductase | NAD+ + Phenyllactate ⇌ H+ + NADH + keto-phenylpyruvate | cytosol | 1.1.1.222, 1.1.1.237 | - | -